KBase model GCF_000982715.1: Pentose phosphate pathway
Organism: Rhodococcus aetherivorans
13 reactions and 17 genes.
The model file names no subsystems; reactions are grouped by the subsystem or pathway that their identifiers have in BiGG, VMH, KEGG or MetaCyc, so a group may be only a fragment of its pathway.

1. 2-deoxy-D-ribose-5-phosphate acetaldehyde-lyase (D-glyceraldehyde-3-phosphate-forming) (rxn00784_c0), EC 4.1.2.4
   deoxyribose-5-phosphate ⇌ Acetaldehyde + Glyceraldehyde3-phosphate  (cytosol)
   Genes: AAT18_RS19460

2. 2-dehydro-3-deoxy-D-gluconate-6-phosphate D-glyceraldehyde-3-phosphate-lyase (rxn03884_c0), EC 4.1.2.-, 4.1.2.14
   2-Keto-3-deoxy-6-phosphogluconate ⇌ Pyruvate + Glyceraldehyde3-phosphate  (cytosol)
   Genes: AAT18_RS25325

3. sedoheptulose-7-phosphate:D-glyceraldehyde-3-phosphate glyceronetransferase (rxn01333_c0), EC 2.2.1.2
   Glyceraldehyde3-phosphate + Sedoheptulose7-phosphate ⇌ D-fructose-6-phosphate + D-Erythrose4-phosphate  (cytosol)
   Genes: AAT18_RS13200

4. Sedoheptulose-7-phosphate:D-glyceraldehyde-3-phosphate glycolaldehyde transferase (rxn01200_c0), EC 2.2.1.1
   Glyceraldehyde3-phosphate + Sedoheptulose7-phosphate ⇌ ribose-5-phosphate + D-Xylulose5-phosphate  (cytosol)
   Genes: AAT18_RS13205 or AAT18_RS04320 or AAT18_RS04315

5. D-ribose-5-phosphate aldose-ketose-isomerase (rxn00777_c0), EC 5.3.1.6
   ribose-5-phosphate ⇌ D-Ribulose5-phosphate  (cytosol)
   Genes: AAT18_RS10840

6. D-Ribulose-5-phosphate 3-epimerase (rxn01116_c0), EC 5.1.3.1
   D-Ribulose5-phosphate ⇌ D-Xylulose5-phosphate  (cytosol)
   Genes: AAT18_RS13090 and AAT18_RS06555

7. D-Xylulose 5-phosphate D-glyceraldehyde-3-phosphate-lyase (adding phosphate; acetyl-phosphate-forming) (rxn01187_c0), EC 4.1.2.22, 4.1.2.9
   Phosphate + D-Xylulose5-phosphate → H2O + Glyceraldehyde3-phosphate + Acetylphosphate  (cytosol)
   Genes: AAT18_RS10080

8. ATP:D-ribose-5-phosphate diphosphotransferase (rxn00770_c0), EC 2.7.6.1
   ATP + ribose-5-phosphate ⇌ AMP + H+ + PRPP  (cytosol)
   Genes: AAT18_RS07310

9. ATP:D-Gluconate 6-phosphotransferase (rxn01275_c0), EC 2.7.1.12
   ATP + GLCN ⇌ ADP + H+ + 6-Phospho-D-gluconate  (cytosol)
   Genes: AAT18_RS16655

10. 6-Phospho-D-gluconate hydro-lyase(2-dehydro-3-deoxy-6-phospho-D-gluconate-forming) (rxn01477_c0), EC 4.2.1.12
   6-Phospho-D-gluconate → H2O + 2-Keto-3-deoxy-6-phosphogluconate  (cytosol)
   Genes: AAT18_RS25320

11. 6-Phospho-D-gluconate:NADP+ 2-oxidoreductase (decarboxylating) (rxn01115_c0), EC 1.1.1.351, 1.1.1.44
   NADP + 6-Phospho-D-gluconate → NADPH + CO2 + D-Ribulose5-phosphate  (cytosol)
   Genes: AAT18_RS14010

12. beta-D-Glucose-6-phosphate:NADP+ 1-oxoreductase (rxn01975_c0), EC 1.1.1.49
   NADP + beta-D-Glucose 6-phosphate ⇌ NADPH + H+ + 6-phospho-D-glucono-1-5-lactone  (cytosol)
   Genes: AAT18_RS13195 and AAT18_RS25315

13. 6-Phospho-D-glucono-1,5-lactone lactonohydrolase (rxn01476_c0), EC 3.1.1.31
   H2O + 6-phospho-D-glucono-1-5-lactone → H+ + 6-Phospho-D-gluconate  (cytosol)
   Genes: AAT18_RS13185

Genes: AAT18_RS25325, AAT18_RS10840, AAT18_RS25320, AAT18_RS13090, AAT18_RS06555, AAT18_RS13185, AAT18_RS13200, AAT18_RS19460, AAT18_RS07310, AAT18_RS14010, AAT18_RS10080, AAT18_RS13205, AAT18_RS04320, AAT18_RS04315, AAT18_RS16655, AAT18_RS13195, AAT18_RS25315